Path2Models BMID000000142121: Valine, leucine and isoleucine biosynthesis
Organism: Bacillus subtilis XF-1
24 reactions and 13 genes.
The model assigns no subsystems; reactions are grouped by the KEGG pathway of their KEGG reaction, so a group may be only a fragment of its pathway. Arrows are two-way because the pipeline did not curate directions.

reaction | equation | compartment | EC | gene rule | PMID
MNXR15483_i: R03898 | H2O + citraconate(2-) ⇌ D-erythro-3-methylmalate(2-) | intracellular | 4.2.1.35 | C663_2668 or C663_2669 | -
MNXR14719_i: (2R,3S)-3-methylmalate:NAD+ oxidoreductase | NADH(2-) + CO(2) + 2-oxobutanoate ⇌ D-erythro-3-methylmalate(2-) + NAD(+) | intracellular | 1.1.1.85, 1.1.1.n5 | C663_2670 | -
MNXR5732_i: L-leucine:NAD+ oxidoreductase (deaminating) | H(+) + NADH(2-) + NH4(+) + 4-methyl-2-oxopentanoate ⇌ L-leucine zwitterion + H2O + NAD(+) | intracellular | 1.4.1.9 | C663_2289 or C663_0227 or C663_3768 | -
MNXR31792_i: L-Leucine:2-oxoglutarate aminotransferase | 4-methyl-2-oxopentanoate + L-glutamate ⇌ L-leucine zwitterion + 2-oxoglutarate | intracellular | 2.6.1.42, 2.6.1.6, 2.6.1.67 | C663_0227 or C663_3768 or C663_2289 | -
MNXR32586_i: L-Valine:2-oxoglutarate aminotransferase | 3-methyl-2-oxobutanoate + L-glutamate ⇌ L-valine zwitterion + 2-oxoglutarate | intracellular | 2.6.1.42, 2.6.1.6 | C663_0227 or C663_3768 or C663_2289 | -
MNXR31743_i: L-Isoleucine:2-oxoglutarate aminotransferase | 2-oxoglutarate + L-isoleucine zwitterion ⇌ (S)-3-methyl-2-oxovalerate + L-glutamate | intracellular | 2.6.1.42, 2.6.1.67 | C663_0227 or C663_3768 or C663_2289 | -
MNXR1536_i: (R)-2,3-Dihydroxy-3-methylpentanoate hydro-lyase | H2O + (S)-3-methyl-2-oxovalerate ⇌ (2R,3R)-2,3-dihydroxy-3-methylpentanoate | intracellular | 4.2.1.9 | C663_2059 | -
MNXR15892_i: (R)-2,3-Dihydroxy-3-methylpentanoate:NADP+ oxidoreductase (isomerizing) | H(+) + (R)-3-hydroxy-3-methyl-2-oxopentanoate + NADPH ⇌ (2R,3R)-2,3-dihydroxy-3-methylpentanoate + NADP(+) | intracellular | 1.1.1.86 | C663_2672 | -
MNXR15675_i: (R)-2,3-Dihydroxy-3-methylbutanoate:NADP+ oxidoreductase (isomerizing) | H(+) + 3-hydroxy-3-methyl-2-oxobutanoate + NADPH ⇌ NADP(+) + 2,3-dihydroxy-3-methylbutanoate | intracellular | 1.1.1.86 | C663_2672 | -
MNXR1535_i: 2,3-Dihydroxy-3-methylbutanoate hydro-lyase | 2,3-dihydroxy-3-methylbutanoate ⇌ H2O + 3-methyl-2-oxobutanoate | intracellular | 4.2.1.9 | C663_2059 | -
MNXR3135_i: acetyl-CoA:3-methyl-2-oxobutanoate C-acetyltransferase (thioester-hydrolysing, carboxymethyl-forming) | H2O + acetyl-CoA(4-) + 3-methyl-2-oxobutanoate ⇌ H(+) + CoA + (2S)-2-isopropylmalate(2-) | intracellular | 2.3.3.13, 4.1.3.12 | C663_2671 | -
MNXR3134_i: 2-Isopropylmalate hydro-lyase | (2S)-2-isopropylmalate(2-) ⇌ 2-isopropylmaleate(2-) + H2O | intracellular | 4.2.1.33 | C663_2668 or C663_2669 | -
MNXR3133_i: 3-Isopropylmalate hydro-lyase | (2R,3S)-3-isopropylmalate(2-) ⇌ 2-isopropylmaleate(2-) + H2O | intracellular | 4.2.1.33 | C663_2668 or C663_2669 | -
MNXR14818_i: L-Valine:NAD+ oxidoreductase(deaminating) | H(+) + NADH(2-) + NH4(+) + 3-methyl-2-oxobutanoate ⇌ L-valine zwitterion + H2O + NAD(+) | intracellular | 1.4.1.23, 1.4.1.9 | C663_2289 or C663_0227 or C663_3768 | -
MNXR3132_i: 3-Isopropylmalate:NAD+ oxidoreductase | H(+) + NADH(2-) + (2S)-2-isopropyl-3-oxosuccinate(2-) ⇌ NAD(+) + (2R,3S)-3-isopropylmalate(2-) | intracellular | 1.1.1.85 | C663_2670 | -
MNXR14982_i: L-Isoleucine:NAD+ oxidoreductase(deaminating) | H2O + L-isoleucine zwitterion + NAD(+) ⇌ H(+) + NADH(2-) + NH4(+) + (S)-3-methyl-2-oxovalerate | intracellular | 1.4.1.9 | C663_2289 or C663_0227 or C663_3768 | -
MNXR5058_i: L-threonine ammonia-lyase (2-oxobutanoate-forming) | NH4(+) + 2-oxobutanoate ⇌ L-threonine zwitterion | intracellular | 4.3.1.19 | C663_2050 | -
MNXR5342_i: L-Valine:pyruvate aminotransferase | 3-methyl-2-oxobutanoate + L-alanine zwitterion ⇌ L-valine zwitterion + pyruvate | intracellular | 2.6.1.66 | C663_0227 or C663_2289 or C663_3768 | -
MNXR385_i: pyruvate:2-oxobutanoate acetaldehydetransferase (decarboxylating) | H(+) + 2-oxobutanoate + pyruvate ⇌ (S)-2-hydroxy-2-ethyl-3-oxobutanoate + CO(2) | intracellular | 2.2.1.6, 4.1.3.18 | C663_2673 or C663_2674 or C663_3496 | -
MNXR15893_i: (S)-2-Aceto-2-hydroxybutanoate:NADP+ oxidoreductase (isomerizing) | (S)-2-hydroxy-2-ethyl-3-oxobutanoate ⇌ (R)-3-hydroxy-3-methyl-2-oxopentanoate | intracellular | 1.1.1.86, 5.4.99.3 | C663_2672 | -
MNXR392_i: pyruvate:pyruvate acetaldehydetransferase (decarboxylating) | H(+) + 2 pyruvate ⇌ CO(2) + 2-acetyllactate | intracellular | 2.2.1.6, 4.1.3.18 | C663_2673 or C663_2674 or C663_3496 | -
MNXR6714_i: 2-Acetolactate methylmutase | 3-hydroxy-3-methyl-2-oxobutanoate ⇌ 2-acetyllactate | intracellular | 1.1.1.86, 5.4.99.3 | C663_2672 | -
MNXR3962_i: R01652 | H(+) + (2S)-2-isopropyl-3-oxosuccinate(2-) ⇌ CO(2) + 4-methyl-2-oxopentanoate | intracellular | 1.1.1.85 | C663_2670 | -
MNXR7636_i: (R)-2-Methylmalate hydro-lyase | H2O + citraconate(2-) ⇌ D-citramalate(2-) | intracellular | 4.2.1.35 | C663_2668 or C663_2669 | -

Genes: C663_2050, C663_2289, C663_0227, C663_3768, C663_2668, C663_2669, C663_2670, C663_2672, C663_2671, C663_2059, C663_2673, C663_2674, C663_3496